One subsystem of Pseudomonas_E_iridis_S37_bc32_testmultiplegenomes (TheMEMOLab/SalmonMicrobialGenomeAtlas_SMGA), a genome-scale metabolic model of an organism or community that the file does not name: 14 reactions and 11 genes.
The model file names no subsystems; reactions are grouped by the subsystem or pathway that their identifiers have in BiGG, VMH, KEGG or MetaCyc, so a group may be only a fragment of its pathway.

reaction | equation | compartment | EC | gene rule | PMID
Pantoate NADP plus 2 oxidoreductase | NADP+ + pant_R ⇌ H+ + NADPH + 2-Dehydropantoate | cytosol | 1.1.1.169 | Pseudomonas_E_iridis_S37_bc32__testmultiplegenomes.RAST.CDS.532 or Pseudomonas_E_iridis_S37_bc32__testmultiplegenomes.RAST.CDS.967 | -
5 10 Methylenetetrahydrofolate 3 methyl 2 oxobutanoate hydroxymethyltransferase | H2O + 5,10-Methylenetetrahydrofolate + 3-Methyl-2-oxobutanoate ⇌ 5,6,7,8-Tetrahydrofolate + 2-Dehydropantoate | cytosol | 2.1.2.11 | Pseudomonas_E_iridis_S37_bc32__testmultiplegenomes.RAST.CDS.114 | -
ATP pantothenate 4 phosphotransferase | ATP + Pantetheine → H+ + ADP + Pantetheine 4'-phosphate | cytosol | 2.7.1.33, 2.7.1.34 | Pseudomonas_E_iridis_S37_bc32__testmultiplegenomes.RAST.CDS.5630 | -
ATP pantetheine 4 phosphate adenylyltransferase | ATP + Pantetheine 4'-phosphate → Diphosphate + Dephospho-CoA | cytosol | 2.7.7.3 | Pseudomonas_E_iridis_S37_bc32__testmultiplegenomes.RAST.CDS.5373 | -
ATP dephospho CoA 3 phosphotransferase | ATP + Dephospho-CoA → H+ + ADP + CoA | cytosol | 2.7.1.24 | Pseudomonas_E_iridis_S37_bc32__testmultiplegenomes.RAST.CDS.100 | -
2 3 Dihydroxy 3 methylbutanoate NADP plus oxidoreductase isomerizing | H+ + NADPH + alac_S ⇌ NADP+ + (R)-2,3-Dihydroxy-3-methylbutanoate | cytosol | 1.1.1.86 | Pseudomonas_E_iridis_S37_bc32__testmultiplegenomes.RAST.CDS.142 | -
2 3 Dihydroxy 3 methylbutanoate hydro lyase | (R)-2,3-Dihydroxy-3-methylbutanoate → H2O + 3-Methyl-2-oxobutanoate | cytosol | 4.2.1.9 | Pseudomonas_E_iridis_S37_bc32__testmultiplegenomes.RAST.CDS.5363 | -
ATP pantothenate 4 phosphotransferase | ATP + N-[(R)-pantothenoyl]-L-cysteinate → H+ + ADP + N-((R)-4-Phosphopantothenoyl)-L-cysteine | cytosol | 2.7.1.33 | Pseudomonas_E_iridis_S37_bc32__testmultiplegenomes.RAST.CDS.5630 | -
N R 4 Phosphopantothenoyl L cysteine carboxy lyase | H+ + N-((R)-4-Phosphopantothenoyl)-L-cysteine → CO2 + Pantetheine 4'-phosphate | cytosol | 4.1.1.36 | Pseudomonas_E_iridis_S37_bc32__testmultiplegenomes.RAST.CDS.5142 | -
ATP pantothenate 4 phosphotransferase | ATP + pnto_R → H+ + ADP + D-4'-Phosphopantothenate | cytosol | 2.7.1.33 | Pseudomonas_E_iridis_S37_bc32__testmultiplegenomes.RAST.CDS.5630 | -
4 Phosphopantothenate L cysteine ligase | CTP + L-Cysteine + D-4'-Phosphopantothenate → 2 H+ + Diphosphate + CMP + N-((R)-4-Phosphopantothenoyl)-L-cysteine | cytosol | 6.3.2.5 | Pseudomonas_E_iridis_S37_bc32__testmultiplegenomes.RAST.CDS.5142 | -
4 Phosphopantothenate L cysteine ligase | ATP + L-Cysteine + D-4'-Phosphopantothenate → 2 H+ + Diphosphate + AMP + N-((R)-4-Phosphopantothenoyl)-L-cysteine | cytosol | 6.3.2.5, 6.3.2.51 | Pseudomonas_E_iridis_S37_bc32__testmultiplegenomes.RAST.CDS.5142 | -
Acyl carrier protein 4 pantetheine phosphohydrolase | H2O + ACP → 2 H+ + Pantetheine 4'-phosphate + Apoprotein | cytosol | 3.1.4.14 | Pseudomonas_E_iridis_S37_bc32__testmultiplegenomes.RAST.CDS.3616 | -
CoA apo acyl carrier protein pantetheinephosphotransferase | CoA + Apoprotein ⇌ Adenosine 3',5'-bisphosphate + ACP | cytosol | 2.7.8.-, 2.7.8.7 | Pseudomonas_E_iridis_S37_bc32__testmultiplegenomes.RAST.CDS.725 | -

Subsystem: Pantothenate and CoA biosynthesis